MegaModel for ASV00030;seqs=1023078;samples=1476 from 1 members (ModelSEED/MicrobiomeNotebooks): Alternate Carbon Metabolism
Organism: an organism or community that the file does not name
45 reactions and 42 genes.
The model file names no subsystems; reactions are grouped by the subsystem or pathway that their identifiers have in BiGG, VMH, KEGG or MetaCyc, so a group may be only a fragment of its pathway.

1. adenosine hydrolase (ADNUC), EC 3.2.2.8
   Adenosine + H2O → D-ribose + Adenine  (cytosol)
   Genes: g.239965.CDS.60 or g.239965.CDS.1343 or g.239965.CDS.663

2. Ribokinase (RBK), EC 2.7.1.15
   ATP + D-ribose → ADP + H+ + alpha-D-Ribose 5-phosphate  (cytosol)
   Genes: g.239965.CDS.1201

3. N-Acetylglucosamine-6-Phosphate Deacetylase (AGDC), EC 3.5.1.25
   N-acetyl-D-glucosamine 6-phosphate(2-) + H2O → D-Glucosamine 6-phosphate + Acetate  (cytosol)
   Genes: g.239965.CDS.995

4. Glucosamine-6-Phosphate Deaminase (G6PDA), EC 3.5.99.6
   D-Glucosamine 6-phosphate + H2O → D-Fructose 6-phosphate + Ammonium  (cytosol)
   Genes: g.239965.CDS.1099

5. Mannose-6-Phosphate Isomerase (MAN6PI), EC 5.3.1.8
   D-Mannose 6-phosphate ⇌ D-Fructose 6-phosphate  (cytosol)
   Genes: g.239965.CDS.150

6. alcohol dehydrogenase (glycerol) (ALCD19), EC 1.1.1.1
   D-Glyceraldehyde + H+ + NADH ⇌ Glycerol + NAD+  (cytosol)
   Genes: g.239965.CDS.888 or g.239965.CDS.797

7. Glycerol dehydrogenase (GLYCDx), EC 1.1.1.6
   Glycerol + NAD+ → glycerone + H+ + NADH  (cytosol)
   Genes: g.239965.CDS.771 or g.239965.CDS.771

8. L-arabinose isomerase (ARAI), EC 5.3.1.4
   L-arabinose ⇌ L-Ribulose  (cytosol)
   Genes: g.239965.CDS.1118 or g.239965.CDS.150

9. L-ribulokinase (L-ribulose) (RBK_L1), EC 2.7.1.16
   ATP + L-Ribulose → L-Ribulose 5-phosphate + ADP + H+  (cytosol)
   Genes: g.239965.CDS.1296

10. L-ribulose-phosphate 4-epimerase (RBP4E), EC 5.1.3.4
   L-Ribulose 5-phosphate ⇌ D-xylulose 5-phosphate(2-)  (cytosol)
   Genes: g.239965.CDS.1197

11. 2-dehydro-3-deoxy-6-phosphogalactonate aldolase (DDPGALA), EC 4.1.2.21
   2-Dehydro-3-deoxy-D-galactonate 6-phosphate ⇌ Glyceraldehyde 3-phosphate + Pyruvate  (cytosol)
   Genes: g.239965.CDS.51

12. Deoxyribokinase (DRBK), EC 2.7.1.15
   2-deoxy-D-ribose + ATP → 2-deoxy-D-ribose 5-phosphate(2-) + ADP + H+  (cytosol)
   Genes: g.239965.CDS.1201

13. beta-fructofuranosidase (FFSD), EC 3.2.1.26
   Sucrose 6-phosphate + H2O → D-Fructose + D-Glucose 6-phosphate  (cytosol)
   Genes: g.239965.CDS.101

14. Hexokinase (D-Fructose:ATP) (HEX7), EC 2.7.1.1, 2.7.1.4
   ATP + D-Fructose → ADP + D-Fructose 6-phosphate + H+  (cytosol)
   Genes: g.239965.CDS.146

15. xylose isomerase (XYLI2), EC 5.3.1.5
   D-glucose ⇌ D-Fructose  (cytosol)
   Genes: g.239965.CDS.400 or g.239965.CDS.1074

16. Phosphoglucomutase (PGMT), EC 5.4.2.2, 5.4.2.5, 5.4.2.8
   D-Glucose 1-phosphate ⇌ D-Glucose 6-phosphate  (cytosol)
   Genes: g.239965.CDS.104 or g.239965.CDS.28

17. fructose-1-phosphate kinase (FRUK), EC 2.7.1.56
   ATP + D-Fructose 1-phosphate → ADP + D-Fructose 1,6-bisphosphate + H+  (cytosol)
   Genes: g.239965.CDS.1449

18. glycerol-3-phosphate dehydrogenase (NADP) (G3PD2), EC 1.1.1.94
   Glycerol 3-phosphate + NADP+ → Dihydroxyacetone phosphate + H+ + NADPH  (cytosol)
   Genes: g.239965.CDS.1209 or g.239965.CDS.1209

19. Rhamnulose-1-phosphate aldolase (RMPA), EC 4.1.2.19
   L-Rhamnulose 1-phosphate ⇌ Dihydroxyacetone phosphate + (S)-lactaldehyde  (cytosol)
   Genes: g.239965.CDS.286

20. lacaldehyde reductase (S-propane-1,2-diol forming) (LCARS), EC 1.1.1.77
   (S)-lactaldehyde + H+ + NADH ⇌ (S)-propane-1,2-diol + NAD+  (cytosol)
   Genes: g.239965.CDS.710 or g.239965.CDS.710

21. galactarate dehydratase (GALCTD), EC 4.2.1.42
   D-Galactarate → 5-Dehydro-4-deoxy-D-glucarate + H2O  (cytosol)
   Genes: g.239965.CDS.988

22. a-galactosidase (melibiose) (GALS3), EC 3.2.1.22
   Melibiose + H2O → D-Galactose + D-glucose  (cytosol)
   Genes: g.239965.CDS.1569 or g.239965.CDS.1529 or g.239965.CDS.61

23. gamma-glutamyl-gamma aminobutyric acid dehydrogenase (GGGABADr), EC 1.2.1.-
   gamma-glutamyl-gamma-butyraldehyde + H2O + NADP+ ⇌ gamma-glutamyl-gamma aminobutyric acid + 2 H+ + NADPH  (cytosol)
   Genes: g.239965.CDS.1397

24. Hexokinase (D-Mannose:ATP) (HEX4), EC 2.7.1.1, 2.7.1.7
   ATP + D-Mannose → D-Mannose 6-phosphate + ADP + H+  (cytosol)

25. b-galactosidase (LACZ), EC 3.2.1.23
   Lactose + H2O → D-Galactose + D-glucose  (cytosol)
   Genes: g.239965.CDS.343 or g.239965.CDS.558 or g.239965.CDS.1053 or g.239965.CDS.343 or g.239965.CDS.558 or g.239965.CDS.1053

26. maltose trehalose isomerase (MTI), EC 5.4.99.16
   Trehalose ⇌ Maltose  (cytosol)
   Genes: g.239965.CDS.1096

27. Amylomaltase (maltotriose) (AMALT1), EC 2.4.1.25
   Maltose + maltotriose → D-glucose + Maltotetraose  (cytosol)
   Genes: g.239965.CDS.1581 or g.239965.CDS.928

28. Amylomaltase (maltotetraose) (AMALT2), EC 2.4.1.25
   Maltose + Maltotetraose → maltopentaose + D-glucose  (cytosol)
   Genes: g.239965.CDS.928 or g.239965.CDS.1581

29. Amylomaltase (maltopentaose) (AMALT3), EC 2.4.1.25
   Maltose + maltopentaose → Maltohexaose + D-glucose  (cytosol)
   Genes: g.239965.CDS.928 or g.239965.CDS.1581

30. Amylomaltase (maltohexaose) (AMALT4), EC 2.4.1.25
   Maltose + Maltohexaose → maltoheptaose + D-glucose  (cytosol)
   Genes: g.239965.CDS.928 or g.239965.CDS.1581

31. Maltodextrin glucosidase (maltoheptaose) (MLTG5), EC 3.2.1.1
   H2O + maltoheptaose → D-glucose + Maltohexaose  (cytosol)
   Genes: g.239965.CDS.1112

32. Maltodextrin glucosidase (maltohexaose) (MLTG4), EC 3.2.1.1
   H2O + Maltohexaose → D-glucose + maltopentaose  (cytosol)
   Genes: g.239965.CDS.1112

33. Maltodextrin glucosidase (maltopentaose) (MLTG3), EC 3.2.1.1
   H2O + maltopentaose → D-glucose + Maltotetraose  (cytosol)
   Genes: g.239965.CDS.1112

34. Maltodextrin glucosidase (maltotetraose) (MLTG2), EC 3.2.1.1
   H2O + Maltotetraose → D-glucose + maltotriose  (cytosol)
   Genes: g.239965.CDS.1112

35. Maltodextrin Glucosidase (Maltotriose) (MLTG1), EC 3.2.1.20
   H2O + maltotriose → D-glucose + Maltose  (cytosol)
   Genes: g.239965.CDS.1112

36. 2-Oxobutanoate formate lyase (OBTFL), EC 2.3.1.54
   2-Oxobutanoate + CoA → Propanoyl-CoA + Formate  (cytosol)
   Genes: g.239965.CDS.461

37. Phosphate acetyltransferase (PTA2), EC 2.3.1.8
   phosphate + Propanoyl-CoA → CoA + Propanoyl phosphate  (cytosol)
   Genes: g.239965.CDS.253

38. Propionate kinase (PPAKr), EC 2.7.2.1
   Propanoyl phosphate + ADP ⇌ Propionate + ATP  (cytosol)
   Genes: g.239965.CDS.722

39. Phosphofructokinase (PFK_2), EC 2.7.1.11
   ATP + D-Tagatose 6-phosphate → D-Tagatose 1,6-biphosphate + ADP + H+  (cytosol)
   Genes: g.239965.CDS.1449

40. Phosphoglycolate Phosphatase (PGLYCP), EC 3.1.3.18
   2-phosphonatoglycolate(3-) + H2O → glycolate + phosphate  (cytosol)
   Genes: g.239965.CDS.872

41. sucrose hydrolyzing enzyme (SUCR), EC 3.2.1.26
   H2O + Sucrose → D-Fructose + D-glucose  (cytosol)
   Genes: g.239965.CDS.1112

42. UDPglucose 4-Epimerase (UDPG4E), EC 5.1.3.2
   UDPglucose ⇌ UDP-D-galactose(2-)  (cytosol)
   Genes: g.239965.CDS.167

43. UDPglucose-Hexose-1-Phosphate Uridylyltransferase (UGLT), EC 2.7.7.12
   D-galactopyranose 1-phosphate + UDPglucose ⇌ D-Glucose 1-phosphate + UDP-D-galactose(2-)  (cytosol)

44. xylose isomerase (XYLI1), EC 5.3.1.5
   aldehydo-D-xylose ⇌ D-xylulose  (cytosol)
   Genes: g.239965.CDS.400 or g.239965.CDS.1074

45. Xylulokinase (XYLK), EC 2.7.1.17
   ATP + D-xylulose → ADP + H+ + D-xylulose 5-phosphate(2-)  (cytosol)
   Genes: g.239965.CDS.915